Glycerophospholipid Metabolism in an organism or community that the file does not name
Subsystem of iJL197 (jclachance/iJL208), a genome-scale metabolic model of an organism or community that the file does not name. It holds 5 reactions and 4 genes.

1. Acyl-(acyl carrier protein):phosphate acyltransferase (C18:0)
   H+ + Octadecanoyl-ACP (n-C18:0ACP) + Phosphate => acyl carrier protein + Octadecanoyl-phosphate (n-C18:0)  (cytosol)
   Genes: plsX

2. Acyl-phosphate:glycerol-3-phosphate acyltransferase (C18:0)
   Glycerol 3-phosphate + Octadecanoyl-phosphate (n-C18:0) => 1-octadecanoyl-sn-glycerol 3-phosphate + H+ + Phosphate  (cytosol)
   Genes: ygiH

3. 1-octadecanoyl-sn-glycerol 3-phosphate O-acyltransferase (n-C18:0), EC 2.3.1.51
   1-octadecanoyl-sn-glycerol 3-phosphate + Octadecanoyl-ACP (n-C18:0ACP) => acyl carrier protein + 1,2-dioctadecanoyl-sn-glycerol 3-phosphate/Phosphatidic acid  (cytosol)
   Genes: Mfl382

4. Phosphatidate phosphatase
   H2O + 1,2-dioctadecanoyl-sn-glycerol 3-phosphate/Phosphatidic acid <=> 1,2-Diacyl-sn-glycerol + Phosphate  (cytosol)

5. NAD-dependent glycerol-3-phosphate dehydrogenase, EC 1.1.1.8, 1.1.1.94
   Glycerol 3-phosphate + NAD+ <=> Dihydroxyacetone phosphate + H+ + NADH  (cytosol)
   Genes: gpsA

Genes: plsX, Mfl382, ygiH, gpsA